A KEGG organism pathway
Organism: Aeromonas simiae (Prokaryotes > Bacteria > other Gammaproteobacteria > Aeromonas) (part 2 of 9)
The steps and any description are KEGG's general ones. This genome's genes are matched to them by orthology.

Reaction sequence 6
4) 5'-Phosphoribosyl-N-formylglycinamide <=> 2-(Formamido)-N1-(5'-phosphoribosyl)acetamidine. ATP + 5'-Phosphoribosyl-N-formylglycinamide + L-Glutamine + H2O <=> ADP + Orthophosphate + 2-(Formamido)-N1-(5'-phosphoribosyl)acetamidine + L-Glutamate (R04463, EC 6.3.5.3). Catalysed by phosphoribosylformylglycinamidine synthase: purL (FE240_05425).
5) 2-(Formamido)-N1-(5'-phosphoribosyl)acetamidine <=> Aminoimidazole ribotide. ATP + 2-(Formamido)-N1-(5'-phosphoribosyl)acetamidine <=> ADP + Orthophosphate + Aminoimidazole ribotide (R04208, EC 6.3.3.1). Catalysed by phosphoribosylformylglycinamidine cyclo-ligase: purM (FE240_10185).
6) Aminoimidazole ribotide <=> 5-Carboxyamino-1-(5-phospho-D-ribosyl)imidazole. ATP + Aminoimidazole ribotide + HCO3- <=> ADP + Orthophosphate + 5-Carboxyamino-1-(5-phospho-D-ribosyl)imidazole (R07404, EC 6.3.4.18). Catalysed by 5-(carboxyamino)imidazole ribonucleotide synthase: FE240_00340.
7) 5-Carboxyamino-1-(5-phospho-D-ribosyl)imidazole <=> 1-(5-Phospho-D-ribosyl)-5-amino-4-imidazolecarboxylate (R07405, EC 5.4.99.18). Catalysed by 5-(carboxyamino)imidazole ribonucleotide mutase: purE (FE240_00345).
8) 1-(5-Phospho-D-ribosyl)-5-amino-4-imidazolecarboxylate <=> 1-(5'-Phosphoribosyl)-5-amino-4-(N-succinocarboxamide)-imidazole. ATP + 1-(5-Phospho-D-ribosyl)-5-amino-4-imidazolecarboxylate + L-Aspartate <=> ADP + Orthophosphate + 1-(5'-Phosphoribosyl)-5-amino-4-(N-succinocarboxamide)-imidazole (R04591, EC 6.3.2.6). Catalysed by phosphoribosylaminoimidazole-succinocarboxamide synthase: FE240_02830.
9) 1-(5'-Phosphoribosyl)-5-amino-4-(N-succinocarboxamide)-imidazole <=> 1-(5'-Phosphoribosyl)-5-amino-4-imidazolecarboxamide. 1-(5'-Phosphoribosyl)-5-amino-4-(N-succinocarboxamide)-imidazole <=> Fumarate + 1-(5'-Phosphoribosyl)-5-amino-4-imidazolecarboxamide (R04559, EC 4.3.2.2). Catalysed by adenylosuccinate lyase: purB (FE240_06130).
10) 1-(5'-Phosphoribosyl)-5-amino-4-imidazolecarboxamide <=> 1-(5'-Phosphoribosyl)-5-formamido-4-imidazolecarboxamide. 10-Formyltetrahydrofolate + 1-(5'-Phosphoribosyl)-5-amino-4-imidazolecarboxamide <=> Tetrahydrofolate + 1-(5'-Phosphoribosyl)-5-formamido-4-imidazolecarboxamide (R04560, EC 2.1.2.3). Catalysed by phosphoribosylaminoimidazolecarboxamide formyltransferase / IMP cyclohydrolase: purH (FE240_00965).
11) 1-(5'-Phosphoribosyl)-5-formamido-4-imidazolecarboxamide <=> IMP. IMP + H2O <=> 1-(5'-Phosphoribosyl)-5-formamido-4-imidazolecarboxamide (R01127, EC 3.5.4.10). Catalysed by phosphoribosylaminoimidazolecarboxamide formyltransferase / IMP cyclohydrolase: purH.

Reaction sequence 7
1) Pyruvate <=> (S)-2-Acetolactate. (S)-2-Acetolactate + CO2 <=> 2 Pyruvate (R00226, EC 2.2.1.6). Catalysed by acetolactate synthase I/II/III large subunit: FE240_00030, FE240_01190; acetolactate synthase I/III small subunit: ilvN (FE240_01195); acetolactate synthase II small subunit: ilvM (FE240_00025).
2) (S)-2-Acetolactate <=> 3-Hydroxy-3-methyl-2-oxobutanoic acid (R05071, EC 1.1.1.86). Catalysed by ketol-acid reductoisomerase: ilvC (FE240_18320).
3) 3-Hydroxy-3-methyl-2-oxobutanoic acid => (R)-2,3-Dihydroxy-3-methylbutanoate. (R)-2,3-Dihydroxy-3-methylbutanoate + NADP+ <=> 3-Hydroxy-3-methyl-2-oxobutanoic acid + NADPH + H+ (R04440, EC 1.1.1.86). Catalysed by ketol-acid reductoisomerase: ilvC.
* Alternative to steps 2-3: (S)-2-Acetolactate => (R)-2,3-Dihydroxy-3-methylbutanoate. (R)-2,3-Dihydroxy-3-methylbutanoate + NADP+ <=> (S)-2-Acetolactate + NADPH + H+ (R04439, EC 1.1.1.86). Catalysed by ketol-acid reductoisomerase: ilvC.
4) (R)-2,3-Dihydroxy-3-methylbutanoate <=> 3-Methyl-2-oxobutanoic acid. (R)-2,3-Dihydroxy-3-methylbutanoate <=> 3-Methyl-2-oxobutanoic acid + H2O (R04441, EC 4.2.1.9). Catalysed by dihydroxy-acid dehydratase: ilvD (FE240_00015).
5) 3-Methyl-2-oxobutanoic acid <=> L-Valine. L-Valine + 2-Oxoglutarate <=> 3-Methyl-2-oxobutanoic acid + L-Glutamate (R01214, EC 2.6.1.42). Catalysed by branched-chain amino acid aminotransferase: FE240_00020.
6) New starting compound: 2-Oxobutanoate <=> (S)-2-Aceto-2-hydroxybutanoate. Pyruvate + 2-Oxobutanoate <=> (S)-2-Aceto-2-hydroxybutanoate + CO2 (R08648, EC 2.2.1.6). Catalysed by acetolactate synthase I/II/III large subunit: FE240_00030, FE240_01190; acetolactate synthase I/III small subunit: ilvN; acetolactate synthase II small subunit: ilvM.
7) (S)-2-Aceto-2-hydroxybutanoate <=> (R)-3-Hydroxy-3-methyl-2-oxopentanoate (R05069, EC 1.1.1.86). Catalysed by ketol-acid reductoisomerase: ilvC.
8) (R)-3-Hydroxy-3-methyl-2-oxopentanoate => (R)-2,3-Dihydroxy-3-methylpentanoate. (R)-2,3-Dihydroxy-3-methylpentanoate + NADP+ <=> (R)-3-Hydroxy-3-methyl-2-oxopentanoate + NADPH + H+ (R05068, EC 1.1.1.86). Catalysed by ketol-acid reductoisomerase: ilvC.
9) (R)-2,3-Dihydroxy-3-methylpentanoate <=> (S)-3-Methyl-2-oxopentanoic acid. (R)-2,3-Dihydroxy-3-methylpentanoate <=> (S)-3-Methyl-2-oxopentanoic acid + H2O (R05070, EC 4.2.1.9). Catalysed by dihydroxy-acid dehydratase: ilvD.
10) (S)-3-Methyl-2-oxopentanoic acid <=> L-Isoleucine. L-Isoleucine + 2-Oxoglutarate <=> (S)-3-Methyl-2-oxopentanoic acid + L-Glutamate (R02199, EC 2.6.1.42). Catalysed by branched-chain amino acid aminotransferase: FE240_00020.

Reaction sequence 8
1) alpha-D-Glucose <=> alpha-D-Glucose 6-phosphate. ATP + alpha-D-Glucose <=> ADP + alpha-D-Glucose 6-phosphate (R01786, EC 2.7.1.2). Catalysed by glucokinase: FE240_06330. Alternatively: Polyphosphate + alpha-D-Glucose <=> Polyphosphate + alpha-D-Glucose 6-phosphate (R02189, EC 2.7.1.63). Catalysed by polyphosphate glucokinase: FE240_01340.
2) alpha-D-Glucose 6-phosphate <=> D-Fructose 6-phosphate (R13199, EC 5.3.1.9). Catalysed by glucose-6-phosphate isomerase: FE240_00390.
3) D-Fructose 6-phosphate <=> D-Fructose 1,6-bisphosphate. ATP + D-Fructose 6-phosphate <=> ADP + D-Fructose 1,6-bisphosphate (R00756, EC 2.7.1.11). Catalysed by 6-phosphofructokinase 1: pfkA (FE240_09445).
4) D-Fructose 1,6-bisphosphate <=> Glycerone phosphate + D-Glyceraldehyde 3-phosphate (R01068, EC 4.1.2.13). Catalysed by fructose-bisphosphate aldolase, class II: fbaA (FE240_13130).
5) Glycerone phosphate <=> D-Glyceraldehyde 3-phosphate. D-Glyceraldehyde 3-phosphate <=> Glycerone phosphate (R01015, EC 5.3.1.1). Catalysed by triosephosphate isomerase (TIM): FE240_09440.
6) D-Glyceraldehyde 3-phosphate <=> 3-Phospho-D-glyceroyl phosphate. D-Glyceraldehyde 3-phosphate + Orthophosphate + NAD+ <=> 3-Phospho-D-glyceroyl phosphate + NADH + H+ (R01061, EC 1.2.1.12). Catalysed by glyceraldehyde 3-phosphate dehydrogenase (phosphorylating): gap (FE240_03695), FE240_03725.
7) 3-Phospho-D-glyceroyl phosphate <=> 3-Phospho-D-glycerate. ATP + 3-Phospho-D-glycerate <=> ADP + 3-Phospho-D-glyceroyl phosphate (R01512, EC 2.7.2.3). Catalysed by phosphoglycerate kinase: FE240_13135.
8) 3-Phospho-D-glycerate <=> 2-Phospho-D-glycerate. 2-Phospho-D-glycerate <=> 3-Phospho-D-glycerate (R01518, EC 5.4.2.12). Catalysed by 2,3-bisphosphoglycerate-independent phosphoglycerate mutase: gpmM (FE240_00625).
9) 2-Phospho-D-glycerate <=> Phosphoenolpyruvate. 2-Phospho-D-glycerate <=> Phosphoenolpyruvate + H2O (R00658, EC 4.2.1.11). Catalysed by enolase 1/2/3: FE240_13465.
10) Phosphoenolpyruvate <=> Pyruvate. ATP + Pyruvate <=> ADP + Phosphoenolpyruvate (R00200, EC 2.7.1.40). Catalysed by pyruvate kinase: pyk (FE240_06320), pykF (FE240_11960).

Reaction sequence 9
1) L-Glutamate <=> L-Glutamyl-tRNA(Glu). tRNA(Glu) + L-Glutamate + ATP <=> L-Glutamyl-tRNA(Glu) + Diphosphate + AMP (R05578, EC 6.1.1.17). Catalysed by glutamyl-tRNA synthetase: gltX (FE240_02730).
2) L-Glutamyl-tRNA(Glu) <=> (S)-4-Amino-5-oxopentanoate. L-Glutamyl-tRNA(Glu) + NADPH + H+ <=> (S)-4-Amino-5-oxopentanoate + tRNA(Glu) + NADP+ (R04109, EC 1.2.1.70). Catalysed by glutamyl-tRNA reductase: hemA (FE240_13885).
3) (S)-4-Amino-5-oxopentanoate <=> 5-Aminolevulinate. 5-Aminolevulinate <=> (S)-4-Amino-5-oxopentanoate (R02272, EC 5.4.3.8). Catalysed by glutamate-1-semialdehyde 2,1-aminomutase: hemL (FE240_03790), FE240_05755.
4) 5-Aminolevulinate <=> Porphobilinogen. 2 5-Aminolevulinate <=> Porphobilinogen + 2 H2O (R00036, EC 4.2.1.24). Catalysed by porphobilinogen synthase: hemB (FE240_18760).
5) Porphobilinogen <=> Hydroxymethylbilane. 4 Porphobilinogen + H2O <=> Hydroxymethylbilane + 4 Ammonia (R00084, EC 2.5.1.61). Catalysed by hydroxymethylbilane synthase: hemC (FE240_00130).
6) Hydroxymethylbilane <=> Uroporphyrinogen III. Hydroxymethylbilane <=> Uroporphyrinogen III + H2O (R03165, EC 4.2.1.75). Catalysed by uroporphyrinogen-III synthase: FE240_00125.
7) Uroporphyrinogen III <=> Coproporphyrinogen III. Uroporphyrinogen III <=> Coproporphyrinogen III + 4 CO2 (R03197, EC 4.1.1.37). Catalysed by uroporphyrinogen decarboxylase: hemE (FE240_13740).
8) Coproporphyrinogen III <=> Protoporphyrinogen IX. Coproporphyrinogen III + Oxygen <=> Protoporphyrinogen IX + 2 CO2 + 2 H2O (R03220, EC 1.3.3.3). Catalysed by coproporphyrinogen III oxidase: hemF (FE240_16445). Alternatively: Coproporphyrinogen III + 2 S-Adenosyl-L-methionine <=> Protoporphyrinogen IX + 2 CO2 + 2 L-Methionine + 2 5'-Deoxyadenosine (R06895, EC 1.3.98.3). Catalysed by oxygen-independent coproporphyrinogen III oxidase: hemN (FE240_16420).
9) Protoporphyrinogen IX <=> Protoporphyrin. Protoporphyrinogen IX + 3 Quinone <=> Protoporphyrin + 3 Hydroquinone (R09489, EC 1.3.5.3). Catalysed by menaquinone-dependent protoporphyrinogen oxidase: hemG (FE240_18460).
10) Protoporphyrin <=> Heme. Protoporphyrin + Fe2+ <=> Heme + 2 H+ (R00310, EC 4.98.1.1). Catalysed by protoporphyrin/coproporphyrin ferrochelatase: FE240_10385.

Reaction sequence 10
1) 5-Phospho-alpha-D-ribose 1-diphosphate <=> 1-(5-Phospho-D-ribosyl)-ATP. 1-(5-Phospho-D-ribosyl)-ATP + Diphosphate <=> ATP + 5-Phospho-alpha-D-ribose 1-diphosphate (R01071, EC 2.4.2.17). Catalysed by ATP phosphoribosyltransferase: hisG (FE240_10490).
2) 1-(5-Phospho-D-ribosyl)-ATP <=> Phosphoribosyl-AMP. 1-(5-Phospho-D-ribosyl)-ATP + H2O <=> Phosphoribosyl-AMP + Diphosphate (R04035, EC 3.6.1.31). Catalysed by phosphoribosyl-AMP cyclohydrolase / phosphoribosyl-ATP pyrophosphohydrolase: FE240_10525.
3) Phosphoribosyl-AMP <=> 5-(5-Phospho-D-ribosylaminoformimino)-1-(5-phosphoribosyl)-imidazole-4-carboxamide. Phosphoribosyl-AMP + H2O <=> 5-(5-Phospho-D-ribosylaminoformimino)-1-(5-phosphoribosyl)-imidazole-4-carboxamide (R04037, EC 3.5.4.19). Catalysed by phosphoribosyl-AMP cyclohydrolase / phosphoribosyl-ATP pyrophosphohydrolase: FE240_10525.
4) 5-(5-Phospho-D-ribosylaminoformimino)-1-(5-phosphoribosyl)-imidazole-4-carboxamide <=> N-(5'-Phospho-D-1'-ribulosylformimino)-5-amino-1-(5''-phospho-D-ribosyl)-4-imidazolecarboxamide (R04640, EC 5.3.1.16). Catalysed by phosphoribosylformimino-5-aminoimidazole carboxamide ribotide isomerase: hisA (FE240_10515).
5) N-(5'-Phospho-D-1'-ribulosylformimino)-5-amino-1-(5''-phospho-D-ribosyl)-4-imidazolecarboxamide <=> D-erythro-1-(Imidazol-4-yl)glycerol 3-phosphate. N-(5'-Phospho-D-1'-ribulosylformimino)-5-amino-1-(5''-phospho-D-ribosyl)-4-imidazolecarboxamide + L-Glutamine <=> D-erythro-1-(Imidazol-4-yl)glycerol 3-phosphate + 1-(5'-Phosphoribosyl)-5-amino-4-imidazolecarboxamide + L-Glutamate (R04558, EC 4.3.2.10). Catalysed by imidazole glycerol-phosphate synthase subunit HisF: hisF (FE240_10520); imidazole glycerol-phosphate synthase subunit HisH: hisH (FE240_10510).
6) D-erythro-1-(Imidazol-4-yl)glycerol 3-phosphate <=> 3-(Imidazol-4-yl)-2-oxopropyl phosphate. D-erythro-1-(Imidazol-4-yl)glycerol 3-phosphate <=> 3-(Imidazol-4-yl)-2-oxopropyl phosphate + H2O (R03457, EC 4.2.1.19). Catalysed by imidazoleglycerol-phosphate dehydratase / histidinol-phosphatase: hisB (FE240_10505).
7) 3-(Imidazol-4-yl)-2-oxopropyl phosphate <=> L-Histidinol phosphate. L-Histidinol phosphate + 2-Oxoglutarate <=> 3-(Imidazol-4-yl)-2-oxopropyl phosphate + L-Glutamate (R03243, EC 2.6.1.9). Catalysed by histidinol-phosphate aminotransferase: hisC (FE240_10500).
8) L-Histidinol phosphate <=> L-Histidinol. L-Histidinol phosphate + H2O <=> L-Histidinol + Orthophosphate (R03013, EC 3.1.3.15). Catalysed by imidazoleglycerol-phosphate dehydratase / histidinol-phosphatase: hisB; histidinol-phosphatase: FE240_09530.
9) L-Histidinol <=> L-Histidinal. L-Histidinol + NAD+ <=> L-Histidinal + NADH + H+ (R03012, EC 1.1.1.23). Catalysed by histidinol dehydrogenase: hisD (FE240_10495).
10) L-Histidinal <=> L-Histidine. L-Histidinal + H2O + NAD+ <=> L-Histidine + NADH + H+ (R01163, EC 1.1.1.23). Catalysed by histidinol dehydrogenase: hisD.

Reaction sequence 11
1) UDP-N-acetyl-alpha-D-glucosamine <=> UDP-3-O-(3-hydroxytetradecanoyl)-N-acetylglucosamine. (3R)-3-Hydroxytetradecanoyl-[acyl-carrier protein] + UDP-N-acetyl-alpha-D-glucosamine <=> Acyl-carrier protein + UDP-3-O-(3-hydroxytetradecanoyl)-N-acetylglucosamine (R04567, EC 2.3.1.129). Catalysed by UDP-N-acetylglucosamine acyltransferase: lpxA (FE240_11665).
2) UDP-3-O-(3-hydroxytetradecanoyl)-N-acetylglucosamine <=> UDP-3-O-(3-hydroxytetradecanoyl)-D-glucosamine. UDP-3-O-(3-hydroxytetradecanoyl)-N-acetylglucosamine + H2O <=> UDP-3-O-(3-hydroxytetradecanoyl)-D-glucosamine + Acetate (R04587, EC 3.5.1.108). Catalysed by UDP-3-O-[3-hydroxymyristoyl] N-acetylglucosamine deacetylase: lpxC (FE240_14195).
3) UDP-3-O-(3-hydroxytetradecanoyl)-D-glucosamine <=> UDP-2,3-bis(3-hydroxytetradecanoyl)glucosamine. UDP-3-O-(3-hydroxytetradecanoyl)-D-glucosamine + (3R)-3-Hydroxytetradecanoyl-[acyl-carrier protein] <=> UDP-2,3-bis(3-hydroxytetradecanoyl)glucosamine + Acyl-carrier protein (R04550, EC 2.3.1.191). Catalysed by UDP-3-O-[3-hydroxymyristoyl] glucosamine N-acyltransferase: lpxD (FE240_11675).
4) UDP-2,3-bis(3-hydroxytetradecanoyl)glucosamine <=> Lipid X. UDP-2,3-bis(3-hydroxytetradecanoyl)glucosamine + H2O <=> UMP + Lipid X (R04549, EC 3.6.1.54). Catalysed by UDP-2,3-diacylglucosamine hydrolase: lpxH (FE240_07385).
5) UDP-2,3-bis(3-hydroxytetradecanoyl)glucosamine + Lipid X <=> Lipid A disaccharide. UDP-2,3-bis(3-hydroxytetradecanoyl)glucosamine + Lipid X <=> UDP + Lipid A disaccharide (R04606, EC 2.4.1.182). Catalysed by lipid-A-disaccharide synthase: FE240_11660.
6) Lipid A disaccharide <=> 2,3,2'3'-Tetrakis(3-hydroxytetradecanoyl)-D-glucosaminyl-1,6-beta-D-glucosamine 1,4'-bisphosphate. ATP + Lipid A disaccharide <=> ADP + 2,3,2'3'-Tetrakis(3-hydroxytetradecanoyl)-D-glucosaminyl-1,6-beta-D-glucosamine 1,4'-bisphosphate (R04657, EC 2.7.1.130). Catalysed by tetraacyldisaccharide 4'-kinase: lpxK (FE240_08900).
7) 2,3,2'3'-Tetrakis(3-hydroxytetradecanoyl)-D-glucosaminyl-1,6-beta-D-glucosamine 1,4'-bisphosphate <=> 3-Deoxy-D-manno-octulosonyl-lipid IV(A). 2,3,2'3'-Tetrakis(3-hydroxytetradecanoyl)-D-glucosaminyl-1,6-beta-D-glucosamine 1,4'-bisphosphate + CMP-3-deoxy-D-manno-octulosonate <=> 3-Deoxy-D-manno-octulosonyl-lipid IV(A) + CMP (R04658, EC 2.4.99.12). Catalysed by 3-deoxy-D-manno-octulosonic-acid transferase: FE240_17480.
8) 3-Deoxy-D-manno-octulosonyl-lipid IV(A) <=> KDO2-lipid IVA. 3-Deoxy-D-manno-octulosonyl-lipid IV(A) + CMP-3-deoxy-D-manno-octulosonate <=> KDO2-lipid IVA + CMP (R05074, EC 2.4.99.13). Catalysed by 3-deoxy-D-manno-octulosonic-acid transferase: FE240_17480.
9) KDO2-lipid IVA <=> Lauroyl-KDO2-lipid IV(A). Dodecanoyl-[acyl-carrier protein] + KDO2-lipid IVA <=> Lauroyl-KDO2-lipid IV(A) + Acyl-carrier protein (R05146, EC 2.3.1.241). Catalysed by Kdo2-lipid IVA lauroyltransferase/acyltransferase: lpxL (FE240_01860).
10) Lauroyl-KDO2-lipid IV(A) <=> KDO2-lipid A. Tetradecanoyl-[acp] + Lauroyl-KDO2-lipid IV(A) <=> KDO2-lipid A + Acyl-carrier protein (R05075, EC 2.3.1.243). Catalysed by lauroyl-Kdo2-lipid IVA myristoyltransferase: msbB (FE240_04615), FE240_07685.

Reaction sequence 12
1) L-Aspartate <=> 4-Phospho-L-aspartate. ATP + L-Aspartate <=> ADP + 4-Phospho-L-aspartate (R00480, EC 2.7.2.4). Catalysed by aspartate kinase: lysC (FE240_06440), FE240_14640; bifunctional aspartokinase / homoserine dehydrogenase 1: thrA (FE240_04775); bifunctional aspartokinase / homoserine dehydrogenase 2: FE240_17290.
2) 4-Phospho-L-aspartate <=> L-Aspartate 4-semialdehyde. L-Aspartate 4-semialdehyde + Orthophosphate + NADP+ <=> 4-Phospho-L-aspartate + NADPH + H+ (R02291, EC 1.2.1.11). Catalysed by aspartate-semialdehyde dehydrogenase: asd (FE240_06430), FE240_07755.
3) L-Aspartate 4-semialdehyde <=> (2S,4S)-4-Hydroxy-2,3,4,5-tetrahydrodipicolinate. L-Aspartate 4-semialdehyde + Pyruvate <=> (2S,4S)-4-Hydroxy-2,3,4,5-tetrahydrodipicolinate + H2O (R10147, EC 4.3.3.7). Catalysed by 4-hydroxy-tetrahydrodipicolinate synthase: FE240_01785, dapA (FE240_02820).
4) (2S,4S)-4-Hydroxy-2,3,4,5-tetrahydrodipicolinate <=> 2,3,4,5-Tetrahydrodipicolinate. 2,3,4,5-Tetrahydrodipicolinate + NAD+ + H2O <=> (2S,4S)-4-Hydroxy-2,3,4,5-tetrahydrodipicolinate + NADH + H+ (R04198, EC 1.17.1.8). Catalysed by 4-hydroxy-tetrahydrodipicolinate reductase: dapB (FE240_11245). Alternatively: 2,3,4,5-Tetrahydrodipicolinate + NADP+ + H2O <=> (2S,4S)-4-Hydroxy-2,3,4,5-tetrahydrodipicolinate + NADPH + H+ (R04199, EC 1.17.1.8). Catalysed by 4-hydroxy-tetrahydrodipicolinate reductase: dapB.
5) 2,3,4,5-Tetrahydrodipicolinate <=> N-Succinyl-2-L-amino-6-oxoheptanedioate. Succinyl-CoA + 2,3,4,5-Tetrahydrodipicolinate + H2O <=> CoA + N-Succinyl-2-L-amino-6-oxoheptanedioate (R04365, EC 2.3.1.117). Catalysed by 2,3,4,5-tetrahydropyridine-2,6-dicarboxylate N-succinyltransferase: dapD (FE240_11740).
6) N-Succinyl-2-L-amino-6-oxoheptanedioate <=> N-Succinyl-LL-2,6-diaminoheptanedioate. N-Succinyl-LL-2,6-diaminoheptanedioate + 2-Oxoglutarate <=> N-Succinyl-2-L-amino-6-oxoheptanedioate + L-Glutamate (R04475, EC 2.6.1.17). Catalysed by acetylornithine/N-succinyldiaminopimelate aminotransferase: FE240_02345.
7) N-Succinyl-LL-2,6-diaminoheptanedioate <=> LL-2,6-Diaminoheptanedioate. N-Succinyl-LL-2,6-diaminoheptanedioate + H2O <=> Succinate + LL-2,6-Diaminoheptanedioate (R02734, EC 3.5.1.18). Catalysed by succinyl-diaminopimelate desuccinylase: dapE (FE240_05360).
8) LL-2,6-Diaminoheptanedioate <=> meso-2,6-Diaminoheptanedioate (R02735, EC 5.1.1.7). Catalysed by diaminopimelate epimerase: dapF (FE240_00160).
9) meso-2,6-Diaminoheptanedioate <=> L-Lysine. meso-2,6-Diaminoheptanedioate <=> L-Lysine + CO2 (R00451, EC 4.1.1.20). Catalysed by diaminopimelate decarboxylase: lysA (FE240_00155).

Reaction sequence 13 (genes listed for only part of it)
1) L-Aspartate <=> 4-Phospho-L-aspartate. Reaction R00480 (lysC, FE240_14640, thrA, FE240_17290), as in step 1 of reaction sequence 12.
2) 4-Phospho-L-aspartate <=> L-Aspartate 4-semialdehyde. Reaction R02291 (asd, FE240_07755), as in step 2 of reaction sequence 12.
3) L-Aspartate 4-semialdehyde <=> L-Homoserine. L-Homoserine + NAD+ <=> L-Aspartate 4-semialdehyde + NADH + H+ (R01773, EC 1.1.1.3). Catalysed by bifunctional aspartokinase / homoserine dehydrogenase 1: thrA; bifunctional aspartokinase / homoserine dehydrogenase 2: FE240_17290. Alternatively: L-Homoserine + NADP+ <=> L-Aspartate 4-semialdehyde + NADPH + H+ (R01775, EC 1.1.1.3). Catalysed by bifunctional aspartokinase / homoserine dehydrogenase 1: thrA; bifunctional aspartokinase / homoserine dehydrogenase 2: FE240_17290.
4) L-Homoserine <=> O-Succinyl-L-homoserine. Succinyl-CoA + L-Homoserine <=> CoA + O-Succinyl-L-homoserine (R01777, EC 2.3.1.46). Catalysed by homoserine O-succinyltransferase/O-acetyltransferase: metA (FE240_00695).
5) O-Succinyl-L-homoserine <=> L-Cystathionine. O-Succinyl-L-homoserine + L-Cysteine <=> L-Cystathionine + Succinate (R03260, EC 2.5.1.48). Catalysed by cystathionine gamma-synthase: metB (FE240_17295).
6) From the product of step 3: L-Homoserine <=> O-Phospho-L-homoserine. ATP + L-Homoserine <=> ADP + O-Phospho-L-homoserine (R01771, EC 2.7.1.39). Catalysed by homoserine kinase: thrB (FE240_04780).
7) O-Phospho-L-homoserine <=> L-Cystathionine. Reaction R13363. No gene is listed for this step.
8) L-Cystathionine <=> L-Homocysteine. L-Cystathionine + H2O <=> L-Homocysteine + Ammonia + Pyruvate (R01286, EC 4.4.1.13). Catalysed by cysteine-S-conjugate beta-lyase: FE240_11005.
9) L-Homocysteine <=> L-Methionine. 5-Methyltetrahydrofolate + L-Homocysteine <=> Tetrahydrofolate + L-Methionine (R00946, EC 2.1.1.13). Catalysed by 5-methyltetrahydrofolate--homocysteine methyltransferase: metH (FE240_16370). Alternatively: 5-Methyltetrahydropteroyltri-L-glutamate + L-Homocysteine <=> Tetrahydropteroyltri-L-glutamate + L-Methionine (R04405, EC 2.1.1.14). Catalysed by 5-methyltetrahydropteroyltriglutamate--homocysteine methyltransferase: metE (FE240_07290).

Reaction sequence 14
1) GTP <=> 2,5-Diamino-6-(5-phospho-D-ribosylamino)pyrimidin-4(3H)-one. GTP + 4 H2O <=> Formate + 2,5-Diamino-6-(5-phospho-D-ribosylamino)pyrimidin-4(3H)-one + 2 Orthophosphate (R00425, EC 3.5.4.25). Catalysed by GTP cyclohydrolase II: ribA (FE240_10620); 3,4-dihydroxy 2-butanone 4-phosphate synthase / GTP cyclohydrolase II: FE240_04195.
2) 2,5-Diamino-6-(5-phospho-D-ribosylamino)pyrimidin-4(3H)-one <=> 5-Amino-6-(5'-phosphoribosylamino)uracil. 2,5-Diamino-6-(5-phospho-D-ribosylamino)pyrimidin-4(3H)-one + H2O <=> 5-Amino-6-(5'-phosphoribosylamino)uracil + Ammonia (R03459, EC 3.5.4.26). Catalysed by diaminohydroxyphosphoribosylaminopyrimidine deaminase / 5-amino-6-(5-phosphoribosylamino)uracil reductase: ribD (FE240_04185).
3) 5-Amino-6-(5'-phosphoribosylamino)uracil <=> 5-Amino-6-(5'-phospho-D-ribitylamino)uracil. 5-Amino-6-(5'-phospho-D-ribitylamino)uracil + NADP+ <=> 5-Amino-6-(5'-phosphoribosylamino)uracil + NADPH + H+ (R03458, EC 1.1.1.193). Catalysed by diaminohydroxyphosphoribosylaminopyrimidine deaminase / 5-amino-6-(5-phosphoribosylamino)uracil reductase: ribD.
4) 5-Amino-6-(5'-phospho-D-ribitylamino)uracil <=> 5-Amino-6-(1-D-ribitylamino)uracil. 5-Amino-6-(5'-phospho-D-ribitylamino)uracil + H2O <=> 5-Amino-6-(1-D-ribitylamino)uracil + Orthophosphate (R07280, EC 3.1.3.104). Catalysed by FMN hydrolase / 5-amino-6-(5-phospho-D-ribitylamino)uracil phosphatase: FE240_00175.
5) New starting compound: D-Ribulose 5-phosphate <=> L-3,4-Dihydroxybutan-2-one 4-phosphate. D-Ribulose 5-phosphate <=> L-3,4-Dihydroxybutan-2-one 4-phosphate + Formate (R07281, EC 4.1.99.12). Catalysed by 3,4-dihydroxy 2-butanone 4-phosphate synthase: ribB (FE240_05150); 3,4-dihydroxy 2-butanone 4-phosphate synthase / GTP cyclohydrolase II: FE240_04195.
6) 5-Amino-6-(1-D-ribitylamino)uracil + L-3,4-Dihydroxybutan-2-one 4-phosphate <=> 6,7-Dimethyl-8-(D-ribityl)lumazine. 5-Amino-6-(1-D-ribitylamino)uracil + L-3,4-Dihydroxybutan-2-one 4-phosphate <=> 6,7-Dimethyl-8-(D-ribityl)lumazine + 2 H2O + Orthophosphate (R04457, EC 2.5.1.78). Catalysed by 6,7-dimethyl-8-ribityllumazine synthase: ribE (FE240_04200).
7) 6,7-Dimethyl-8-(D-ribityl)lumazine <=> Riboflavin. 2 6,7-Dimethyl-8-(D-ribityl)lumazine <=> Riboflavin + 5-Amino-6-(1-D-ribitylamino)uracil (R00066, EC 2.5.1.9). Catalysed by riboflavin synthase: FE240_04190, FE240_07835.
8) Riboflavin <=> FMN. ATP + Riboflavin <=> ADP + FMN (R00549, EC 2.7.1.26). Catalysed by riboflavin kinase / FMN adenylyltransferase: ribF (FE240_15970).
9) FMN <=> FAD. ATP + FMN <=> Diphosphate + FAD (R00161, EC 2.7.7.2). Catalysed by riboflavin kinase / FMN adenylyltransferase: ribF.

Reaction sequence 15
1) L-Leucine <=> 4-Methyl-2-oxopentanoate. L-Leucine + 2-Oxoglutarate <=> 4-Methyl-2-oxopentanoate + L-Glutamate (R01090, EC 2.6.1.42). Catalysed by branched-chain amino acid aminotransferase: FE240_00020.
2) 4-Methyl-2-oxopentanoate + Enzyme N6-(lipoyl)lysine => [Dihydrolipoyllysine-residue (2-methylpropanoyl)transferase] S-(3-methylbutanoyl)dihydrolipoyllysine. 4-Methyl-2-oxopentanoate + Thiamin diphosphate <=> 3-Methyl-1-hydroxybutyl-ThPP + CO2 (R07601, EC 1.2.4.4). Catalysed by 2-oxoisovalerate dehydrogenase E1 component subunit alpha: pdhA (FE240_11180); 2-oxoisovalerate dehydrogenase E1 component subunit beta: FE240_11175. Then: 3-Methyl-1-hydroxybutyl-ThPP + Enzyme N6-(lipoyl)lysine <=> [Dihydrolipoyllysine-residue (2-methylpropanoyl)transferase] S-(3-methylbutanoyl)dihydrolipoyllysine + Thiamin diphosphate (R07602, EC 1.2.4.4). Catalysed by 2-oxoisovalerate dehydrogenase E1 component subunit alpha: pdhA; 2-oxoisovalerate dehydrogenase E1 component subunit beta: FE240_11175.
3) [Dihydrolipoyllysine-residue (2-methylpropanoyl)transferase] S-(3-methylbutanoyl)dihydrolipoyllysine <=> 3-Methylbutanoyl-CoA + Enzyme N6-(dihydrolipoyl)lysine. 3-Methylbutanoyl-CoA + Enzyme N6-(dihydrolipoyl)lysine <=> CoA + [Dihydrolipoyllysine-residue (2-methylpropanoyl)transferase] S-(3-methylbutanoyl)dihydrolipoyllysine (R04097, EC 2.3.1.168). Catalysed by 2-oxoisovalerate dehydrogenase E2 component (dihydrolipoyl transacylase): FE240_11170.
4) Enzyme N6-(dihydrolipoyl)lysine <=> Enzyme N6-(lipoyl)lysine. Reaction R07618 (lpdA), as in step 6 of reaction sequence 4.
5) From the product of step 3: 3-Methylbutanoyl-CoA <=> 3-Methylcrotonyl-CoA. 3-Methylbutanoyl-CoA + FAD <=> 3-Methylcrotonyl-CoA + FADH2 (R04095, EC 1.3.8.4). Catalysed by isovaleryl-CoA dehydrogenase: FE240_06845.
6) 3-Methylcrotonyl-CoA <=> 3-Methylglutaconyl-CoA. ATP + 3-Methylcrotonyl-CoA + HCO3- <=> ADP + Orthophosphate + 3-Methylglutaconyl-CoA (R04138, EC 6.4.1.4). Catalysed by 3-methylcrotonyl-CoA carboxylase alpha subunit: FE240_06830; 3-methylcrotonyl-CoA carboxylase beta subunit: FE240_06840.
7) 3-Methylglutaconyl-CoA <=> (S)-3-Hydroxy-3-methylglutaryl-CoA. (S)-3-Hydroxy-3-methylglutaryl-CoA <=> 3-Methylglutaconyl-CoA + H2O (R02085, EC 4.2.1.18). Catalysed by methylglutaconyl-CoA hydratase: FE240_06835.
8) (S)-3-Hydroxy-3-methylglutaryl-CoA <=> Acetoacetate. (S)-3-Hydroxy-3-methylglutaryl-CoA <=> Acetyl-CoA + Acetoacetate (R01360, EC 4.1.3.4). Catalysed by hydroxymethylglutaryl-CoA lyase: FE240_06825.

Reaction sequence 16
1) Chorismate <=> Isochorismate (R01717, EC 5.4.4.2). Catalysed by menaquinone-specific isochorismate synthase: FE240_15835.
2) Isochorismate <=> 2-Succinyl-5-enolpyruvyl-6-hydroxy-3-cyclohexene-1-carboxylate. Isochorismate + 2-Oxoglutarate <=> 2-Succinyl-5-enolpyruvyl-6-hydroxy-3-cyclohexene-1-carboxylate + CO2 (R08165, EC 2.2.1.9). Catalysed by 2-succinyl-5-enolpyruvyl-6-hydroxy-3-cyclohexene-1-carboxylate synthase: FE240_15840.
3) 2-Succinyl-5-enolpyruvyl-6-hydroxy-3-cyclohexene-1-carboxylate <=> (1R,6R)-6-Hydroxy-2-succinylcyclohexa-2,4-diene-1-carboxylate. 2-Succinyl-5-enolpyruvyl-6-hydroxy-3-cyclohexene-1-carboxylate <=> (1R,6R)-6-Hydroxy-2-succinylcyclohexa-2,4-diene-1-carboxylate + Pyruvate (R08166, EC 4.2.99.20). Catalysed by 2-succinyl-6-hydroxy-2,4-cyclohexadiene-1-carboxylate synthase: menH (FE240_15845).
4) (1R,6R)-6-Hydroxy-2-succinylcyclohexa-2,4-diene-1-carboxylate <=> 2-Succinylbenzoate. 2-Succinylbenzoate + H2O <=> (1R,6R)-6-Hydroxy-2-succinylcyclohexa-2,4-diene-1-carboxylate (R04031, EC 4.2.1.113). Catalysed by o-succinylbenzoate synthase: menC (FE240_15855).
5) 2-Succinylbenzoate <=> 2-Succinylbenzoyl-CoA. ATP + 2-Succinylbenzoate + CoA <=> AMP + Diphosphate + 2-Succinylbenzoyl-CoA (R04030, EC 6.2.1.26). Catalysed by o-succinylbenzoate---CoA ligase: menE (FE240_15860).
6) 2-Succinylbenzoyl-CoA <=> 1,4-Dihydroxy-2-naphthoyl-CoA. 2-Succinylbenzoyl-CoA <=> 1,4-Dihydroxy-2-naphthoyl-CoA + H2O (R07263, EC 4.1.3.36). Catalysed by naphthoate synthase: menB (FE240_15850).
7) 1,4-Dihydroxy-2-naphthoyl-CoA <=> 1,4-Dihydroxy-2-naphthoate. 1,4-Dihydroxy-2-naphthoyl-CoA + H2O <=> 1,4-Dihydroxy-2-naphthoate + CoA (R07262, EC 3.1.2.28). Catalysed by 1,4-dihydroxy-2-naphthoyl-CoA hydrolase: FE240_09655.
8) 1,4-Dihydroxy-2-naphthoate + all-trans-Polyprenyl diphosphate <=> Demethylmenaquinol. all-trans-Polyprenyl diphosphate + 1,4-Dihydroxy-2-naphthoate <=> Demethylmenaquinol + Diphosphate + CO2 (R10757, EC 2.5.1.74). Catalysed by 1,4-dihydroxy-2-naphthoate polyprenyltransferase: FE240_15830.
9) Demethylmenaquinol <=> Menaquinol. Demethylmenaquinol + S-Adenosyl-L-methionine <=> Menaquinol + S-Adenosyl-L-homocysteine (R09736, EC 2.1.1.163). Catalysed by demethylmenaquinone methyltransferase / 2-methoxy-6-polyprenyl-1,4-benzoquinol methylase: ubiE (FE240_18725).

Reaction sequence 17
1) Chorismate <=> 4-Hydroxybenzoate. 4-Hydroxybenzoate + Pyruvate <=> Chorismate (R01302, EC 4.1.3.40). Catalysed by chorismate lyase: FE240_17460.

Name of this pathway: Metabolic pathways - Aeromonas simiae
KEGG pathway asim01100
